GCF_027695885.1 (pascalaldo/bigg_models_data): Valine, leucine and isoleucine degradation
Organism: an organism or community that the file does not name
3 reactions and 3 genes.
The model file names no subsystems; reactions are grouped by the subsystem or pathway that their identifiers have in BiGG, VMH, KEGG or MetaCyc, so a group may be only a fragment of its pathway.

reaction | equation | compartment | EC | gene rule | PMID
2 Methylprop 2 enoyl CoA  2 Methylbut 2 enoyl CoA | Trans-2-Methylbut-2-enoyl-CoA + H2O → (S)-3-Hydroxy-2-methylbutyryl-CoA | cytosol | 4.2.1.17 | CLOINNGCF_027695885_11335 | -
3 hydroxyacyl CoA dehydrogenase  2 Methylacetoacetyl CoA | (S)-3-Hydroxy-2-methylbutyryl-CoA + NAD+ ⇌ 2-Methyl-3-acetoacetyl-CoA + H+ + NADH | cytosol | 1.1.1.178, 1.1.1.35 | CLOINNGCF_027695885_10775 | -
2-Methylacetyl-CoA thiolase | 2-Methyl-3-acetoacetyl-CoA + CoA → Acetyl-CoA + Propanoyl-CoA | cytosol | 2.3.1.16, 2.3.1.9 | CLOINNGCF_027695885_11360 | -